UDP-N-acetylmuramoyl-pentapeptide biosynthesis II (lysine-containing) in an organism or community that the file does not name
Subsystem of filtered-Reactions.tbl (DriesClose/Validation-PaRMMoSaHN), a genome-scale metabolic model of an organism or community that the file does not name. It holds 9 reactions and 8 genes.

1. glutamate racemase (rxn00193_c0), EC 5.1.1.3
   L-Glutamate ⇌ D-Glutamate  (cytosol)
   Genes: NOEMGP_17060

2. UDP-N-acetylmuramoyl-L-alanine:D-glutamate ligase(ADP-forming) (rxn02008_c0), EC 6.3.2.9
   ATP + D-Glutamate + UDP-N-acetylmuramoyl-L-alanine → H+ + ADP + Phosphate + UDP-N-acetylmuramoyl-L-alanyl-D-glutamate  (cytosol)
   Genes: NOEMGP_05085

3. Phosphoenolpyruvate:UDP-N-acetyl-D-glucosamine 1-carboxyvinyl-transferase (rxn00461_c0), EC 2.5.1.7
   Phosphoenolpyruvate + UDP-N-acetylglucosamine → Phosphate + UDP-N-acetylglucosamine enolpyruvate  (cytosol)
   Genes: NOEMGP_05075 or NOEMGP_15405

4. UDP-N-acetylmuramate:NADP+ oxidoreductase (rxn02284_c0), EC 1.3.1.98, 1.1.1.158
   H+ + NADH + UDP-N-acetylglucosamine enolpyruvate → NAD + UDP-MurNAc  (cytosol)
   Genes: NOEMGP_18610

5. UDP-N-acetylmuramate:L-alanine ligase (ADP-forming) (rxn02286_c0), EC 6.3.2.8
   ATP + L-Alanine + UDP-MurNAc → H+ + ADP + Phosphate + UDP-N-acetylmuramoyl-L-alanine  (cytosol)
   Genes: NOEMGP_12950

6. UDP-N-acetylmuramate:NADP+ oxidoreductase (rxn02285_c0), EC 1.3.1.98, 1.1.1.158
   H+ + NADPH + UDP-N-acetylglucosamine enolpyruvate → NADP + UDP-MurNAc  (cytosol)
   Genes: NOEMGP_18610

7. D-AlanineD-Alanine ligase (ADP-forming) (rxn00851_c0), EC 6.3.2.4
   ATP + 2 D-Alanine → H+ + ADP + Phosphate + Ala-Ala  (cytosol)
   Genes: NOEMGP_17055

8. UDP-N-acetylmuramoyl-L-alanyl-D-glutamyl-L-lysine:alanyl-D-alanine ligase (ADP-forming) (rxn03140_c0), EC 6.3.2.10
   ATP + Ala-Ala + UDP-N-acetylmuramoyl-L-alanyl-D-glutamyl-L-lysine → H+ + ADP + Phosphate + UDP-N-acetylmuramoyl-L-alanyl-D-glutamyl-L-lysyl-D-alanyl-D-alanine  (cytosol)
   Genes: NOEMGP_01925

9. UDP-N-acetylmuramoyl-L-alanyl-D-glutamyl-meso-2,6-diaminoheptanedioate:D-alanyl-D-alanine ligase(ADP-forming) (rxn03164_c0), EC 6.3.2.10
   ATP + Ala-Ala + UDP-N-acetylmuramoyl-L-alanyl-D-gamma-glutamyl-meso-2-6-diaminopimelate → H+ + ADP + Phosphate + UDP-N-acetylmuramoyl-L-alanyl-D-glutamyl-6-carboxy-L-lysyl-D-alanyl- D-alanine  (cytosol)
   Genes: NOEMGP_01925